tyrosine degradation I in an organism or community that the file does not name
Subsystem of Oxford Tomato Core Model (corihart/Thesis_code), a genome-scale metabolic model of an organism or community that the file does not name. It holds 10 reactions.

1. TYROSINE-AMINOTRANSFERASE-RXN:Tyrosine aminotransferase (TYROSINE_AMINOTRANSFERASE_RXN_c_00), EC 2.6.1.5
   2-KETOGLUTARATE + TYR <=> 0.53 P-HYDROXY-PHENYLPYRUVATE + 0.53 H+ + GLT + 0.47 P-HYDROXY-PHENYLPYRUVATE  (c_00)

2. 4-HYDROXYPHENYLPYRUVATE-DIOXYGENASE-RXN:NIL (4_HYDROXYPHENYLPYRUVATE_DIOXYGENASE_RXN_c_00), EC 1.13.11.27
   0.53 P-HYDROXY-PHENYLPYRUVATE + 0.47 P-HYDROXY-PHENYLPYRUVATE + OXYGEN-MOLECULE => 0.39 H+ + CARBON-DIOXIDE + 0.92 HOMOGENTISATE + 0.08 HOMOGENTISATE  (c_00)

3. HOMOGENTISATE-12-DIOXYGENASE-RXN:Homogentisate 1,2-dioxygenase (HOMOGENTISATE_12_DIOXYGENASE_RXN_c_00), EC 1.13.11.5
   0.08 HOMOGENTISATE + OXYGEN-MOLECULE + 0.92 HOMOGENTISATE => 4-MALEYL-ACETOACETATE + 0.08 H+  (c_00)

4. MALEYLACETOACETATE-ISOMERASE-RXN:Maleylacetoacetate isomerase (MALEYLACETOACETATE_ISOMERASE_RXN_c_00), EC 5.2.1.2
   4-MALEYL-ACETOACETATE => 4-FUMARYL-ACETOACETATE  (c_00)

5. FUMARYLACETOACETASE-RXN:Fumarylacetoacetase (FUMARYLACETOACETASE_RXN_c_00), EC 3.7.1.2
   H2O + 4-FUMARYL-ACETOACETATE => FUM + ACETOACETATE + H+  (c_00)

6. TYROSINE-AMINOTRANSFERASE-RXN:Tyrosine aminotransferase (TYROSINE_AMINOTRANSFERASE_RXN_c_12), EC 2.6.1.5
   2-KETOGLUTARATE + TYR <=> 0.53 P-HYDROXY-PHENYLPYRUVATE + 0.53 H+ + GLT + 0.47 P-HYDROXY-PHENYLPYRUVATE  (c_12)

7. 4-HYDROXYPHENYLPYRUVATE-DIOXYGENASE-RXN:NIL (4_HYDROXYPHENYLPYRUVATE_DIOXYGENASE_RXN_c_12), EC 1.13.11.27
   0.53 P-HYDROXY-PHENYLPYRUVATE + 0.47 P-HYDROXY-PHENYLPYRUVATE + OXYGEN-MOLECULE => 0.92 HOMOGENTISATE + 0.08 HOMOGENTISATE + 0.39 H+ + CARBON-DIOXIDE  (c_12)

8. HOMOGENTISATE-12-DIOXYGENASE-RXN:Homogentisate 1,2-dioxygenase (HOMOGENTISATE_12_DIOXYGENASE_RXN_c_12), EC 1.13.11.5
   0.08 HOMOGENTISATE + OXYGEN-MOLECULE + 0.92 HOMOGENTISATE => 4-MALEYL-ACETOACETATE + 0.08 H+  (c_12)

9. MALEYLACETOACETATE-ISOMERASE-RXN:Maleylacetoacetate isomerase (MALEYLACETOACETATE_ISOMERASE_RXN_c_12), EC 5.2.1.2
   4-MALEYL-ACETOACETATE => 4-FUMARYL-ACETOACETATE  (c_12)

10. FUMARYLACETOACETASE-RXN:Fumarylacetoacetase (FUMARYLACETOACETASE_RXN_c_12), EC 3.7.1.2
   H2O + 4-FUMARYL-ACETOACETATE => ACETOACETATE + FUM + H+  (c_12)